A KEGG organism pathway
Organism: Acidovorax sp. DW039 (Prokaryotes > Bacteria > Betaproteobacteria > Acidovorax)
Genes are placed on KEGG's reference pathway by orthology. The organism may not use every step.

Reaction sequence 1
Step 1: L-Glutamate => L-Glutamyl-tRNA(Glu). tRNA(Glu) + L-Glutamate + ATP <=> L-Glutamyl-tRNA(Glu) + Diphosphate + AMP (R05578, EC 6.1.1.17). Catalysed by glutamyl-tRNA synthetase: ACDW_27870.
Step 2: L-Glutamyl-tRNA(Glu) => (S)-4-Amino-5-oxopentanoate. L-Glutamyl-tRNA(Glu) + NADPH + H+ <=> (S)-4-Amino-5-oxopentanoate + tRNA(Glu) + NADP+ (R04109, EC 1.2.1.70). Catalysed by glutamyl-tRNA reductase: hemA (ACDW_34620).
Step 3: (S)-4-Amino-5-oxopentanoate => 5-Aminolevulinate. 5-Aminolevulinate <=> (S)-4-Amino-5-oxopentanoate (R02272, EC 5.4.3.8). Catalysed by glutamate-1-semialdehyde 2,1-aminomutase: hemL (ACDW_34390).
Step 4: 5-Aminolevulinate => Porphobilinogen. 2 5-Aminolevulinate <=> Porphobilinogen + 2 H2O (R00036, EC 4.2.1.24). Catalysed by porphobilinogen synthase: hemB (ACDW_04610).
Step 5: Porphobilinogen => Hydroxymethylbilane. 4 Porphobilinogen + H2O <=> Hydroxymethylbilane + 4 Ammonia (R00084, EC 2.5.1.61). Catalysed by hydroxymethylbilane synthase: hemC (ACDW_16890).
Step 6: Hydroxymethylbilane => Uroporphyrinogen III. Hydroxymethylbilane <=> Uroporphyrinogen III + H2O (R03165, EC 4.2.1.75). Catalysed by uroporphyrinogen-III synthase: ACDW_16880.
Step 7: Uroporphyrinogen III => Coproporphyrinogen III. Uroporphyrinogen III <=> Coproporphyrinogen III + 4 CO2 (R03197, EC 4.1.1.37). Catalysed by uroporphyrinogen decarboxylase: ACDW_37640.
Step 8: Coproporphyrinogen III => Protoporphyrinogen IX. Coproporphyrinogen III + Oxygen <=> Protoporphyrinogen IX + 2 CO2 + 2 H2O (R03220, EC 1.3.3.3). Catalysed by coproporphyrinogen III oxidase: hemF (ACDW_21920). Alternatively: Coproporphyrinogen III + 2 S-Adenosyl-L-methionine <=> Protoporphyrinogen IX + 2 CO2 + 2 L-Methionine + 2 5'-Deoxyadenosine (R06895, EC 1.3.98.3). Catalysed by oxygen-independent coproporphyrinogen III oxidase: hemN (ACDW_26830).
Step 9: Protoporphyrinogen IX => Protoporphyrin. Protoporphyrinogen IX + 3 Acceptor <=> Protoporphyrin + 3 Reduced acceptor (R12605, EC 1.3.99.-). Catalysed by protoporphyrinogen IX oxidase: ACDW_04620.
Step 10: Protoporphyrin => Heme. Protoporphyrin + Fe2+ <=> Heme + 2 H+ (R00310, EC 4.98.1.1). Catalysed by protoporphyrin/coproporphyrin ferrochelatase: ACDW_27420.

Reaction sequence 2
Step 1: Cob(II)yrinate a,c diamide => Adenosyl cobyrinate a,c diamide. 2 ATP + 2 Cob(II)yrinate a,c diamide + [Reduced NADPH---hemoprotein reductase] <=> 2 Triphosphate + 2 Adenosyl cobyrinate a,c diamide + [Oxidized NADPH---hemoprotein reductase] (R12184, EC 2.5.1.17). Catalysed by cob(I)alamin adenosyltransferase: ACDW_01590; cob(I)alamin adenosyltransferase: cobO (ACDW_26700).
Step 2: Adenosyl cobyrinate a,c diamide => Adenosyl cobyrinate hexaamide. Adenosyl cobyrinate a,c diamide + 4 L-Glutamine + 4 ATP + 4 H2O <=> Adenosyl cobyrinate hexaamide + 4 L-Glutamate + 4 Orthophosphate + 4 ADP (R05225, EC 6.3.5.10). Catalysed by adenosylcobyric acid synthase: ACDW_26310.
Step 3: Adenosyl cobyrinate hexaamide => Adenosyl cobinamide. ATP + Adenosyl cobyrinate hexaamide + (R)-1-Aminopropan-2-ol <=> ADP + Orthophosphate + Adenosyl cobinamide (R07302, EC 6.3.1.10). Catalysed by adenosylcobinamide-phosphate synthase: ACDW_14460, cobD (ACDW_26330).
Step 4: Adenosyl cobinamide => Adenosyl cobinamide phosphate. Adenosyl cobinamide + ATP <=> Adenosyl cobinamide phosphate + ADP (R05221, EC 2.7.1.156). Catalysed by adenosylcobinamide kinase / adenosylcobinamide-phosphate guanylyltransferase: cobU (ACDW_26740). Alternatively: Adenosyl cobinamide + GTP <=> Adenosyl cobinamide phosphate + GDP (R06558, EC 2.7.1.156). Catalysed by adenosylcobinamide kinase / adenosylcobinamide-phosphate guanylyltransferase: cobU.
- Alternative to steps 3-4: Adenosyl cobyrinate hexaamide => Adenosyl cobinamide phosphate. Adenosyl cobyrinate hexaamide + D-1-Aminopropan-2-ol O-phosphate + ATP <=> Adenosyl cobinamide phosphate + ADP + Orthophosphate (R06529, EC 6.3.1.10). Catalysed by adenosylcobinamide-phosphate synthase: ACDW_14460, cobD.
Step 5: Adenosyl cobinamide phosphate => Adenosine-GDP-cobinamide. Adenosyl cobinamide phosphate + GTP <=> Adenosine-GDP-cobinamide + Diphosphate (R05222, EC 2.7.7.62). Catalysed by adenosylcobinamide kinase / adenosylcobinamide-phosphate guanylyltransferase: cobU.
Step 6: New starting compound: Dimethylbenzimidazole => N1-(5-Phospho-alpha-D-ribosyl)-5,6-dimethylbenzimidazole. Nicotinate D-ribonucleotide + Dimethylbenzimidazole <=> Nicotinate + N1-(5-Phospho-alpha-D-ribosyl)-5,6-dimethylbenzimidazole + H+ (R04148, EC 2.4.2.21). Catalysed by nicotinate-nucleotide--dimethylbenzimidazole phosphoribosyltransferase: cobT (ACDW_26300).
Step 7: N1-(5-Phospho-alpha-D-ribosyl)-5,6-dimethylbenzimidazole => alpha-Ribazole. N1-(5-Phospho-alpha-D-ribosyl)-5,6-dimethylbenzimidazole + H2O <=> alpha-Ribazole + Orthophosphate (R04594, EC 3.1.3.73). Catalysed by alpha-ribazole phosphatase: ACDW_08660.
Step 8: Adenosine-GDP-cobinamide + alpha-Ribazole => Cobamide coenzyme. Cobamide coenzyme + GMP <=> Adenosine-GDP-cobinamide + alpha-Ribazole (R05223, EC 2.7.8.26). Catalysed by adenosylcobinamide-GDP ribazoletransferase: ACDW_08670.

Reaction sequence 3 (genes listed for only part of it)
Step 1: Uroporphyrinogen III => Precorrin 2. 2 S-Adenosyl-L-methionine + Uroporphyrinogen III <=> 2 S-Adenosyl-L-homocysteine + Precorrin 2 (R03194, EC 2.1.1.107). Catalysed by uroporphyrin-III C-methyltransferase: cobA (ACDW_17940), cobA (ACDW_40300); uroporphyrin-III C-methyltransferase: ACDW_16870.
Step 2: Precorrin 2 => Sirohydrochlorin. Reaction R03947. No gene is listed for this step.
Step 3: Sirohydrochlorin => Cobalt-sirohydrochlorin. Sirohydrochlorin + Cobalt ion <=> Cobalt-sirohydrochlorin + 2 H+ (R05807, EC 4.99.1.3). Catalysed by sirohydrochlorin cobaltochelatase: ACDW_01030, ACDW_22060.
Step 4: Cobalt-sirohydrochlorin => Cobalt-factor III. Cobalt-sirohydrochlorin + S-Adenosyl-L-methionine <=> Cobalt-factor III + S-Adenosyl-L-homocysteine (R05808, EC 2.1.1.151). Catalysed by precorrin-2/cobalt-factor-2 C20-methyltransferase: cobI (ACDW_01070).
Step 5: Cobalt-factor III => Cobalt-precorrin 4. S-Adenosyl-L-methionine + Cobalt-factor III + Reduced acceptor <=> S-Adenosyl-L-homocysteine + Cobalt-precorrin 4 + Acceptor (R11580, EC 2.1.1.272). Catalysed by precorrin-3B C17-methyltransferase / cobalt-factor III methyltransferase: cobJ (ACDW_01110).
Step 6: Cobalt-precorrin 4 => Cobalt-precorrin 5A. Cobalt-precorrin 4 + S-Adenosyl-L-methionine <=> Cobalt-precorrin 5A + S-Adenosyl-L-homocysteine (R05810, EC 2.1.1.271). Catalysed by precorrin-4/cobalt-precorrin-4 C11-methyltransferase: cobM (ACDW_01020).
Step 7: Cobalt-precorrin 5A => Cobalt-precorrin 5B. Cobalt-precorrin 5A + H2O <=> Cobalt-precorrin 5B + Acetaldehyde (R07772, EC 3.7.1.12). Catalysed by cobalt-precorrin 5A hydrolase: ACDW_01080, ACDW_01090.
Step 8: Cobalt-precorrin 5B => Cobalt-precorrin 6. Cobalt-precorrin 5B + S-Adenosyl-L-methionine <=> Cobalt-precorrin 6 + S-Adenosyl-L-homocysteine (R07773, EC 2.1.1.195). Catalysed by cobalt-precorrin-5B (C1)-methyltransferase: ACDW_01050.
Step 9: Cobalt-precorrin 6 => Cobalt-dihydro-precorrin 6. Reaction R05812. No gene is listed for this step.
Step 10: Cobalt-dihydro-precorrin 6 => Cobalt-precorrin 7. Cobalt-dihydro-precorrin 6 + S-Adenosyl-L-methionine <=> Cobalt-precorrin 7 + S-Adenosyl-L-homocysteine + CO2 (R07774, EC 2.1.1.196). Catalysed by precorrin-6B C5,15-methyltransferase / cobalt-precorrin-6B C5,C15-methyltransferase: cbiE (ACDW_01060).
Step 11: Cobalt-precorrin 7 => Cobalt-precorrin 8. Cobalt-precorrin 7 + S-Adenosyl-L-methionine <=> Cobalt-precorrin 8 + S-Adenosyl-L-homocysteine (R07775, EC 2.1.1.289). Catalysed by precorrin-6B C5,15-methyltransferase / cobalt-precorrin-6B C5,C15-methyltransferase: cbiE.
Step 12: Cobalt-precorrin 8 <=> Cobyrinate (R05814, EC 5.4.99.60). Catalysed by precorrin-8X/cobalt-precorrin-8 methylmutase: ACDW_01040.
Step 13: Cobyrinate => Cob(II)yrinate a,c diamide. Cobyrinate + 2 L-Glutamine + 2 ATP + 2 H2O <=> Cob(II)yrinate a,c diamide + 2 L-Glutamate + 2 ADP + 2 Orthophosphate (R05815, EC 6.3.5.11). Catalysed by cobyrinic acid a,c-diamide synthase: ACDW_26750.

Reaction sequence 4 (genes listed for only part of it)
Step 1: Uroporphyrinogen III => Precorrin 2. Reaction R03194 (cobA, ACDW_16870), as in step 1 of reaction sequence 3.
Step 2: Precorrin 2 => Precorrin 3A. S-Adenosyl-L-methionine + Precorrin 2 <=> S-Adenosyl-L-homocysteine + Precorrin 3A + H+ (R03948, EC 2.1.1.130). Catalysed by precorrin-2/cobalt-factor-2 C20-methyltransferase: cobI.
Step 3: Precorrin 3A => Precorrin 3B. Reaction R05217. No gene is listed for this step.
Step 4: Precorrin 3B => Precorrin 4. S-Adenosyl-L-methionine + Precorrin 3B <=> S-Adenosyl-L-homocysteine + Precorrin 4 (R05180, EC 2.1.1.131). Catalysed by precorrin-3B C17-methyltransferase / cobalt-factor III methyltransferase: cobJ.
Step 5: Precorrin 4 => Precorrin 5. S-Adenosyl-L-methionine + Precorrin 4 <=> S-Adenosyl-L-homocysteine + Precorrin 5 (R05181, EC 2.1.1.133). Catalysed by precorrin-4/cobalt-precorrin-4 C11-methyltransferase: cobM.
Step 6: Precorrin 5 => Precorrin 6X. Reaction R05219. No gene is listed for this step.
Step 7: Precorrin 6X => Precorrin 6Y. Reaction R05150. No gene is listed for this step.
Step 8: Precorrin 6Y => Precorrin 8X. 2 S-Adenosyl-L-methionine + Precorrin 6Y <=> 2 S-Adenosyl-L-homocysteine + Precorrin 8X + CO2 (R05149, EC 2.1.1.132). Catalysed by precorrin-6B C5,15-methyltransferase / cobalt-precorrin-6B C5,C15-methyltransferase: cbiE.
Step 9: Precorrin 8X <=> Hydrogenobyrinate (R05177, EC 5.4.99.61). Catalysed by precorrin-8X/cobalt-precorrin-8 methylmutase: ACDW_01040.
Step 10: Hydrogenobyrinate => Hydrogenobyrinate a,c diamide. Hydrogenobyrinate + 2 L-Glutamine + 2 ATP + 2 H2O <=> Hydrogenobyrinate a,c diamide + 2 Orthophosphate + 2 L-Glutamate + 2 ADP (R05224, EC 6.3.5.9). Catalysed by cobyrinic acid a,c-diamide synthase: ACDW_26750.
Step 11: Hydrogenobyrinate a,c diamide => Cob(II)yrinate a,c diamide. Reaction R05227. No gene is listed for this step.

Further reactions
- Coproporphyrin III => Fe-coproporphyrin III. Fe-coproporphyrin III + 2 H+ <=> Coproporphyrin III + Fe2+ (R11329, EC 4.99.1.9). Catalysed by protoporphyrin/coproporphyrin ferrochelatase: ACDW_27420.
- Siroheme => 12,18-Didecarboxysiroheme. Siroheme <=> 12,18-Didecarboxysiroheme + 2 CO2 (R12000, EC 4.1.1.111). Catalysed by siroheme decarboxylase: ACDW_40250, ACDW_40260, ACDW_40270.
- Cob(I)yrinate a,c diamide => Adenosyl cobyrinate a,c diamide. Cob(I)yrinate a,c diamide + ATP <=> Adenosyl cobyrinate a,c diamide + Triphosphate (R05220, EC 2.5.1.17). Catalysed by cob(I)alamin adenosyltransferase: ACDW_01590; cob(I)alamin adenosyltransferase: cobO.
- Uroporphyrinogen I => Coproporphyrinogen I. Uroporphyrinogen I <=> Coproporphyrinogen I + 4 CO2 (R04972, EC 4.1.1.37). Catalysed by uroporphyrinogen decarboxylase: ACDW_37640.
- Fe2+ => Fe3+. Oxygen + 4 Fe2+ + 4 H+ <=> 4 Fe3+ + 2 H2O (R00078, EC 1.16.3.1). Catalysed by bacterioferritin: bfr (ACDW_27100), bfr (ACDW_31450).
- Heme => Heme O. Heme + H2O + trans,trans-Farnesyl diphosphate <=> Heme O + Diphosphate (R07411, EC 2.5.1.141). Catalysed by heme o synthase: ACDW_11750.
- Heme O => Heme A. Heme O + H2O + 2 Acceptor <=> Heme A + 2 Reduced acceptor (R07412, EC 1.17.99.9). Catalysed by heme a synthase: ACDW_11740.
- Dihydro-heme d1 => Heme d1. Dihydro-heme d1 + Acceptor <=> Heme d1 + Reduced acceptor (R12698). Catalysed by dihydro-heme d1 dehydrogenase: ACDW_40230.
- Cob(I)alamin => Cobamide coenzyme. ATP + Cob(I)alamin <=> Triphosphate + Cobamide coenzyme (R01492, EC 2.5.1.17). Catalysed by cob(I)alamin adenosyltransferase: ACDW_01590; cob(I)alamin adenosyltransferase: cobO.
- Cobinamide => Adenosyl cobinamide. ATP + Cobinamide <=> Triphosphate + Adenosyl cobinamide (R07268, EC 2.5.1.17). Catalysed by cob(I)alamin adenosyltransferase: ACDW_01590; cob(I)alamin adenosyltransferase: cobO.

Name of this pathway: Porphyrin metabolism - Acidovorax sp. DW039
KEGG pathway aciq00860
Class: Metabolism > Metabolism of cofactors and vitamins

Porphyrins are a group of chemical compounds with the backbone ring structure consisting of four linked pyrrole units. Metal complexes of porphyrins, as well as those of corrinoids with the one-carbon shorter ring structure, play important biological roles. They include iron-containing heme, magnesium-containing chlorophyll, nickel-containing coenzyme F430 and cobalt-containing cobamide (such as vitamin B12 coenzyme) as shown in this map.

Modules complete in this genome
- Heme biosynthesis, plants and bacteria, glutamate => heme (M00121)
- Cobalamin biosynthesis, cobyrinate a,c-diamide => cobalamin (M00122)
